One subsystem of AGORA2 Clostridium pasteurianum DSM 525 ATCC 6013, a genome-scale metabolic model of Clostridium pasteurianum DSM 525 ATCC 6013, version 2.01: 27 reactions and 25 genes.

1. (R)-2,3-Dihydroxy-3-methylpentanoate:NADP+ oxidoreductase, EC 1.1.1.86
   (R)-2,3-Dihydroxy-3-methylpentanoate + NADP+ <=> (R)-3-Hydroxy-3-methyl-2-oxopentanoate + H+ + NADPH  (cytosol)
   Genes: F502_RS03420

2. (S)-2-Aceto-2-hydroxybutanoate isomerase, EC 1.1.1.86, 5.4.99.3
   (S)-2-Aceto-2-hydroxybutanoate <=> (R)-3-Hydroxy-3-methyl-2-oxopentanoate  (cytosol)
   Genes: F502_RS03420

3. acyl-CoA dehydrogenase (Isobutiryl-CoA), EC 1.3.8.1
   2 isobutyryl-CoA(4-) + O2 => 2 2-Methylprop-2-enoyl-CoA + 2 H2O  (cytosol)
   Genes: F502_RS08960 or F502_RS06240 or F502_RS15685

4. dihydroxy-acid dehydratase (2,3-dihydroxy-3-methylbutanoate), EC 4.2.1.9
   (R)-2,3-Dihydroxy-3-methylbutanoate => 3-methyl-2-oxobutanoate + H2O  (cytosol)
   Genes: F502_RS10170 or F502_RS03440 or F502_RS01555

5. 3-methyl-2-oxobutanoate synthase, EC 2.3.3.13, 4.1.3.12
   3-Carboxy-3-hydroxy-4-methylpentanoate + CoA + H+ <=> 3-methyl-2-oxobutanoate + Acetyl-CoA + H2O  (cytosol)
   Genes: F502_RS18420 or F502_RS15050

6. Valine Transaminase, EC 2.6.1.42, 2.6.1.6
   2-Oxoglutarate + L-valine <=> 3-methyl-2-oxobutanoate + L-glutamate  (cytosol)
   Genes: F502_RS07630 or F502_RS10560

7. Isoleucine Transaminase, EC 2.6.1.42
   2-Oxoglutarate + L-isoleucine <=> 3-methyl-2-oxopentanoate + L-glutamate  (cytosol)
   Genes: F502_RS07630 or F502_RS10560

8. 2-oxoisovalerate dehydrogenase (acylating; 3-methyl-2-oxopentanoate), EC 1.2.1.25
   3-methyl-2-oxopentanoate + CoA + NAD+ => 2-methylbutanoyl-CoA(4-) + CO2 + NADH  (cytosol)

9. (S)-2-methylbutanoyl-CoA:enzyme N6-(dihydrolipoyl)lysine S-(2-methylbutanoyl)transferase, EC 2.3.1.168
   2-methylbutanoyl-CoA(4-) + dihydrolipoamide <=> S-(2-Methylbutanoyl)-dihydrolipoamide + CoA  (cytosol)
   Genes: F502_RS16735

10. 3-methylbutanoyl-CoA:enzyme N6-(dihydrolipoyl)lysine, EC 2.3.1.168
   dihydrolipoamide + Isovaleryl-CoA <=> S-(2-Methylbutanoyl)-dihydrolipoamide + CoA  (cytosol)
   Genes: F502_RS16735

11. (S)-2-methylbutanoyl-CoA:oxygen 2,3-oxidoreductase, EC 1.3.8.1
   2 2-methylbutanoyl-CoA(4-) + O2 => 2 2-methylcrotonoyl-CoA(4-) + 2 H2O  (cytosol)
   Genes: F502_RS08960 or F502_RS06240 or F502_RS15685

12. Leucine Transaminase, EC 2.6.1.42, 2.6.1.6, 2.6.1.67
   2-Oxoglutarate + L-leucine <=> 4-methyl-2-oxopentanoate + L-glutamate  (cytosol)
   Genes: F502_RS10560 or F502_RS07630

13. 2-oxoisovalerate dehydrogenase (acylating; 4-methyl-2-oxopentaoate), EC 1.2.1.25
   4-methyl-2-oxopentanoate + CoA + NAD+ <=> CO2 + Isovaleryl-CoA + NADH  (cytosol)

14. Dihydroxy-acid dehydratase (2,3-dihydroxy-3-methylpentanoate), EC 4.2.1.9
   (R)-2,3-Dihydroxy-3-methylpentanoate => 3-methyl-2-oxopentanoate + H2O  (cytosol)
   Genes: F502_RS10170 or F502_RS03440 or F502_RS01555

15. 2-methylpropanoyl-coa[c]:enzyme N6-(dihydrolipoyl)lysine, EC 2.3.1.168
   dihydrolipoamide + isobutyryl-CoA(4-) <=> S-(2-Methylpropanoyl)-dihydrolipoamide + CoA  (cytosol)
   Genes: F502_RS16735

16. 3-isopropylmalate dehydrogenase (EC 1.1.1.85)
   3-Carboxy-2-hydroxy-4-methylpentanoate + NAD+ <=> 3-Carboxy-4-methyl-2-oxopentanoate + H+ + NADH  (cytosol)
   Genes: F502_RS03435

17. 3-isopropylmalate dehydratase, EC 4.2.1.33
   3-Carboxy-2-hydroxy-4-methylpentanoate <=> 2-Isopropylmaleate + H2O  (cytosol)
   Genes: F502_RS03430 or F502_RS03425 or (F502_RS03430 and F502_RS03425)

18. 2-isopropylmalate hydratase, EC 4.2.1.33
   2-Isopropylmaleate + H2O <=> 3-Carboxy-3-hydroxy-4-methylpentanoate  (cytosol)
   Genes: F502_RS03430 or F502_RS03425 or (F502_RS03425 and F502_RS03430)

19. ketol-acid reductoisomerase (2,3-dihydroxy-3-methylbutanoate), EC 1.1.1.86
   (R)-2,3-Dihydroxy-3-methylbutanoate + NADP+ <=> (S)-2-Acetolactate + H+ + NADPH  (cytosol)
   Genes: F502_RS03420

20. 2-Acetolactate pyruvate-lyase (carboxylating), EC 2.2.1.6
   (S)-2-Acetolactate + Thiamine diphosphate <=> Hydroxy ethyl Thiamin diphosphate + Pyruvate  (cytosol)
   Genes: (F502_RS03410 or F502_RS06625) and F502_RS06620

21. (S)-2-Aceto-2-hydroxybutanoate pyruvate-lyase (carboxylating), EC 2.2.1.6
   2-Oxobutanoate + Hydroxy ethyl Thiamin diphosphate <=> (S)-2-Aceto-2-hydroxybutanoate + Thiamine diphosphate  (cytosol)
   Genes: (F502_RS03410 or F502_RS06625) and F502_RS06620

22. pyruvatethiamin diphosphate acetaldehydetransferase, EC 2.2.1.6
   H+ + Pyruvate + Thiamine diphosphate => CO2 + Hydroxy ethyl Thiamin diphosphate  (cytosol)
   Genes: F502_RS01595 or (F502_RS06620 and (F502_RS03410 or F502_RS06625))

23. (S)-2-Acetolactate isomerase, EC 5.4.99.3, 1.1.1.86
   (S)-2-Acetolactate <=> 2-Oxo-3-hydroxyisovalerate  (cytosol)
   Genes: F502_RS03420

24. ketol-acid reductoisomerase (2,3-dihydroxy-3-methylbutanoate), EC 1.1.1.86
   (R)-2,3-Dihydroxy-3-methylbutanoate + NADP+ <=> 2-Oxo-3-hydroxyisovalerate + H+ + NADPH  (cytosol)
   Genes: F502_RS03420

25. 2-Methylacetyl-CoA thiolase, EC 2.3.1.16
   2-methylacetoacetyl-CoA(4-) + CoA => Acetyl-CoA + Propanoyl-CoA  (cytosol)
   Genes: F502_RS11925

26. Methylcrotonyl-CoA carboxylase, EC 6.4.1.4
   3-methylbut-2-enoyl-CoA(4-) + ATP + Bicarbonate <=> trans-3-methylglutaconyl-CoA(5-) + ADP + H+ + phosphate  (cytosol)
   Genes: unknown gene and F502_RS13485

27. 3-oxoacid CoA-transferase (Succinyl-CoA: acetoacetate), EC 2.8.3.5
   Acetoacetate + Succinyl-CoA => Acetoacetyl-CoA + Succinate  (cytosol)
   Genes: (F502_RS15970 or F502_RS16400) and (F502_RS16395 or F502_RS15965)

Genes: F502_RS03420, F502_RS16735, F502_RS18420, F502_RS15050, F502_RS03410, F502_RS06625, F502_RS06620, F502_RS01595, F502_RS08960, F502_RS06240, F502_RS15685, F502_RS10170, F502_RS03440, F502_RS01555, F502_RS07630, F502_RS10560, F502_RS03435, F502_RS03430, F502_RS03425, F502_RS11925, F502_RS13485, F502_RS15970, F502_RS16400, F502_RS16395, F502_RS15965

Subsystem: Valine, leucine, and isoleucine metabolism